glycogen biosynthesis I (from ADP-D-Glucose) in an organism or community that the file does not name
Subsystem of Mada85 (Talon-Jost/SynCom), a genome-scale metabolic model of an organism or community that the file does not name. It holds 8 reactions and 4 genes.

- ATP + Glucose-1-phosphate <-> PPi + ADPglucose in the cytosol. ATP:alpha-D-glucose-1-phosphate adenylyltransferase (EC 2.7.7.27), encoded by gnl_DSMZ_unitig_0_quiver_consensus_1691709_1692989.
- Glucose-1-phosphate <-> D-glucose-6-phosphate in the cytosol. alpha-D-Glucose 1-phosphate 1,6-phosphomutase (EC 5.4.2.2, 2.7.5.1), encoded by gnl_DSMZ_unitig_0_quiver_consensus_2338819_2337404 or gnl_DSMZ_unitig_0_quiver_consensus_2406976_2408379.
- Ribose 1-phosphate <-> ribose-5-phosphate in the cytosol. D-Ribose 1,5-phosphomutase (EC 5.4.2.2, 2.7.5.1), encoded by gnl_DSMZ_unitig_0_quiver_consensus_2338819_2337404 or gnl_DSMZ_unitig_0_quiver_consensus_2406976_2408379.
- alpha-D-Hexose 1-phosphate <-> alpha-D-Hexose 6-phosphate in the cytosol. alpha-D-Hexose 1-phosphate 1,6-phosphomutase (EC 5.4.2.2, 2.7.5.1), encoded by gnl_DSMZ_unitig_0_quiver_consensus_2338819_2337404 or gnl_DSMZ_unitig_0_quiver_consensus_2406976_2408379.
- branching glycogen -> Glycogen in the cytosol. 1,4-alpha-glucan branching enzyme (glycogen -> bglycogen) (EC 2.4.1.18), encoded by gnl_DSMZ_unitig_0_quiver_consensus_882978_880846.
- Amylose <-> Glycogen in the cytosol. 1,4-alpha-glucan branching enzyme (EC 2.4.1.18), encoded by gnl_DSMZ_unitig_0_quiver_consensus_882978_880846.
- Glucose-1-phosphate <-> beta-D-Glucose 6-phosphate in the cytosol. alpha-D-glucose 1,6-phosphomutase (EC 5.4.2.2, 2.7.5.1), encoded by gnl_DSMZ_unitig_0_quiver_consensus_2338819_2337404 or gnl_DSMZ_unitig_0_quiver_consensus_2406976_2408379.
- Ribose 1-phosphate <-> alpha-D-Ribose 5-phosphate in the cytosol. D-Ribose 1,5-phosphomutase (EC 5.4.2.2, 2.7.5.1), encoded by gnl_DSMZ_unitig_0_quiver_consensus_2338819_2337404 or gnl_DSMZ_unitig_0_quiver_consensus_2406976_2408379.

Genes: gnl_DSMZ_unitig_0_quiver_consensus_1691709_1692989, gnl_DSMZ_unitig_0_quiver_consensus_2338819_2337404, gnl_DSMZ_unitig_0_quiver_consensus_2406976_2408379, gnl_DSMZ_unitig_0_quiver_consensus_882978_880846